Pentose and glucuronate interconversions in Gemella morbillorum
Subsystem of 29391.22 (emmamglass/PATHGENN), a genome-scale metabolic model of Gemella morbillorum. It holds 4 reactions and 4 genes.
The model file names no subsystems; reactions are grouped by the subsystem or pathway that their identifiers have in BiGG, VMH, KEGG or MetaCyc, so a group may be only a fragment of its pathway.
Identifiers like gmo:NCTC11323_00089 are KEGG genes, often of other species, which seem to stand in for this genome's matching genes.

1. CTP:D-ribitol-5-phosphate cytidylyltransferase, EC 2.7.7.40
   Ribitol 5-phosphate + CTP ⇌ CDP-ribitol + PPi  (cytosol)
   Genes: gmo:NCTC11323_00089

2. D-Ribitol-5-phosphate:NADP+ 2-oxidoreductase, EC 1.1.1.137, 1.1.1.405
   NADP + Ribitol 5-phosphate ⇌ D-Ribulose5-phosphate + NADPH + H+  (cytosol)
   Genes: gmo:NCTC11323_00090

3. 2,5-dioxopentanoate:NADP+ 5-oxidoreductase, EC 1.2.1.26, 1.2.1.3
   2,5-Dioxopentanoate + H2O + NADP ⇌ NADPH + 2-Oxoglutarate + 2 H+  (cytosol)
   Genes: gmo:NCTC11323_00755

4. GALU, EC 2.7.7.9
   UTP + Glucose-1-phosphate ⇌ PPi + UDP-glucose  (cytosol)
   Genes: gmo:NCTC11323_00108